A KEGG organism pathway
Organism: Aliarcobacter cibarius (Prokaryotes > Bacteria > Campylobacterota > Aliarcobacter)
Projected from a reference pathway through KEGG orthologs, so not all of it need apply to this organism.

Reaction sequence 1:
1. D-Fructose 6-phosphate => D-Glucosamine 6-phosphate. L-Glutamine + D-Fructose 6-phosphate <=> L-Glutamate + D-Glucosamine 6-phosphate (R00768, EC 2.6.1.16). Catalysed by glutamine---fructose-6-phosphate transaminase (isomerizing): glmS (ACBT_0770).
2. D-Glucosamine 6-phosphate => alpha-D-Glucosamine 1-phosphate. alpha-D-Glucosamine 1-phosphate <=> D-Glucosamine 6-phosphate (R02060, EC 5.4.2.10). Catalysed by phosphoglucosamine mutase: glmM (ACBT_2092).
3. alpha-D-Glucosamine 1-phosphate => N-Acetyl-alpha-D-glucosamine 1-phosphate. Acetyl-CoA + alpha-D-Glucosamine 1-phosphate <=> CoA + N-Acetyl-alpha-D-glucosamine 1-phosphate (R05332, EC 2.3.1.157). Catalysed by bifunctional UDP-N-acetylglucosamine pyrophosphorylase / glucosamine-1-phosphate N-acetyltransferase: glmU (ACBT_0385).
4. N-Acetyl-alpha-D-glucosamine 1-phosphate => UDP-N-acetyl-alpha-D-glucosamine. UTP + N-Acetyl-alpha-D-glucosamine 1-phosphate <=> Diphosphate + UDP-N-acetyl-alpha-D-glucosamine (R00416, EC 2.7.7.23). Catalysed by bifunctional UDP-N-acetylglucosamine pyrophosphorylase / glucosamine-1-phosphate N-acetyltransferase: glmU.
5. UDP-N-acetyl-alpha-D-glucosamine => UDP-N-acetyl-3-(1-carboxyvinyl)-D-glucosamine. Phosphoenolpyruvate + UDP-N-acetyl-alpha-D-glucosamine <=> UDP-N-acetyl-3-(1-carboxyvinyl)-D-glucosamine + Orthophosphate (R00660, EC 2.5.1.7). Catalysed by UDP-N-acetylglucosamine 1-carboxyvinyltransferase: murA (ACBT_0684).
6. UDP-N-acetyl-3-(1-carboxyvinyl)-D-glucosamine => UDP-N-acetylmuramate. UDP-N-acetylmuramate + NAD+ <=> UDP-N-acetyl-3-(1-carboxyvinyl)-D-glucosamine + NADH + H+ (R03191, EC 1.3.1.98). Catalysed by UDP-N-acetylmuramate dehydrogenase: murB (ACBT_0346). Alternatively: UDP-N-acetylmuramate + NADP+ <=> UDP-N-acetyl-3-(1-carboxyvinyl)-D-glucosamine + NADPH + H+ (R03192, EC 1.3.1.98). Catalysed by UDP-N-acetylmuramate dehydrogenase: murB.

Reaction sequence 2:
1. Sedoheptulose 7-phosphate <=> D-glycero-beta-D-manno-Heptose 7-phosphate (R05645, EC 5.3.1.28). Catalysed by D-sedoheptulose 7-phosphate isomerase: gmhA (ACBT_0731).
2. D-glycero-beta-D-manno-Heptose 7-phosphate => D-glycero-beta-D-manno-Heptose 1,7-bisphosphate. ATP + D-glycero-beta-D-manno-Heptose 7-phosphate <=> ADP + D-glycero-beta-D-manno-Heptose 1,7-bisphosphate (R05646, EC 2.7.1.167). Catalysed by D-beta-D-heptose 7-phosphate kinase / D-beta-D-heptose 1-phosphate adenosyltransferase: waaE (ACBT_0732).
3. D-glycero-beta-D-manno-Heptose 1,7-bisphosphate => D-glycero-beta-D-manno-Heptose 1-phosphate. D-glycero-beta-D-manno-Heptose 1,7-bisphosphate + H2O <=> D-glycero-beta-D-manno-Heptose 1-phosphate + Orthophosphate (R05647, EC 3.1.3.82). Catalysed by D-glycero-D-manno-heptose 1,7-bisphosphate phosphatase: gmhB (ACBT_0734).
4. D-glycero-beta-D-manno-Heptose 1-phosphate => ADP-D-glycero-beta-D-manno-heptose. ATP + D-glycero-beta-D-manno-Heptose 1-phosphate <=> Diphosphate + ADP-D-glycero-beta-D-manno-heptose (R05644, EC 2.7.7.70). Catalysed by D-beta-D-heptose 7-phosphate kinase / D-beta-D-heptose 1-phosphate adenosyltransferase: waaE.
5. ADP-D-glycero-beta-D-manno-heptose <=> ADP-L-glycero-beta-D-manno-heptose (R05176, EC 5.1.3.20). Catalysed by ADP-L-glycero-D-manno-heptose 6-epimerase: waaD (ACBT_0733).

Reaction sequence 3:
1. D-Ribulose 5-phosphate => D-Arabinose 5-phosphate. D-Arabinose 5-phosphate <=> D-Ribulose 5-phosphate (R01530, EC 5.3.1.13). Catalysed by arabinose-5-phosphate isomerase: kpsF (ACBT_2274).
2. D-Arabinose 5-phosphate => 3-Deoxy-D-manno-octulosonate 8-phosphate. 3-Deoxy-D-manno-octulosonate 8-phosphate + Orthophosphate <=> Phosphoenolpyruvate + D-Arabinose 5-phosphate + H2O (R03254, EC 2.5.1.55). Catalysed by 2-dehydro-3-deoxyphosphooctonate aldolase (KDO 8-P synthase): kdsA (ACBT_0686).
3. 3-Deoxy-D-manno-octulosonate 8-phosphate => 3-Deoxy-D-manno-octulosonate. 3-Deoxy-D-manno-octulosonate 8-phosphate + H2O <=> 3-Deoxy-D-manno-octulosonate + Orthophosphate (R03350, EC 3.1.3.45). Catalysed by 3-deoxy-D-manno-octulosonate 8-phosphate phosphatase (KDO 8-P phosphatase): kdsC (ACBT_1514).
4. 3-Deoxy-D-manno-octulosonate => CMP-3-deoxy-D-manno-octulosonate. CTP + 3-Deoxy-D-manno-octulosonate <=> Diphosphate + CMP-3-deoxy-D-manno-octulosonate (R03351, EC 2.7.7.38). Catalysed by 3-deoxy-manno-octulosonate cytidylyltransferase (CMP-KDO synthetase): kdsB (ACBT_1379).

Reaction sequence 4:
1. D-Glucose 1-phosphate => dTDP-glucose. dTTP + D-Glucose 1-phosphate <=> Diphosphate + dTDP-glucose (R02328, EC 2.7.7.24). Catalysed by glucose-1-phosphate thymidylyltransferase: ACBT_2161.
2. dTDP-glucose => dTDP-4-oxo-6-deoxy-D-glucose. dTDP-glucose <=> dTDP-4-oxo-6-deoxy-D-glucose + H2O (R06513, EC 4.2.1.46). Catalysed by dTDP-glucose 4,6-dehydratase: ACBT_0714, ACBT_2157.
3. dTDP-4-oxo-6-deoxy-D-glucose <=> dTDP-4-dehydro-beta-L-rhamnose (R06514, EC 5.1.3.13). Catalysed by dTDP-4-dehydrorhamnose 3,5-epimerase: ACBT_2160.
4. dTDP-4-dehydro-beta-L-rhamnose => dTDP-L-rhamnose. dTDP-L-rhamnose + NADP+ <=> dTDP-4-dehydro-beta-L-rhamnose + NADPH + H+ (R02777, EC 1.1.1.133). Catalysed by dTDP-4-dehydrorhamnose reductase: ACBT_2159.

Reaction sequence 5:
1. UDP-N-acetyl-alpha-D-glucosamine => UDP-N-acetyl-2-amino-2-deoxy-D-glucuronate. UDP-N-acetyl-alpha-D-glucosamine + 2 NAD+ + H2O <=> UDP-N-acetyl-2-amino-2-deoxy-D-glucuronate + 2 NADH + 2 H+ (R00421, EC 1.1.1.136). Catalysed by UDP-N-acetyl-D-glucosamine/UDP-N-acetyl-D-galactosamine dehydrogenase: ACBT_0712, ACBT_2150.
2. UDP-N-acetyl-2-amino-2-deoxy-D-glucuronate <=> UDP-N-acetyl-D-galactosaminuronic acid (R08706, EC 5.1.3.45). Catalysed by UDP-N-acetylglucosamine/UDP-N-acetyl-alpha-D-glucosaminouronate 4-epimerase: ACBT_2151.
3. From the substrate of step 1: UDP-N-acetyl-alpha-D-glucosamine <=> UDP-N-acetyl-D-galactosamine (R00418, EC 5.1.3.7). Catalysed by UDP-N-acetylglucosamine/UDP-N-acetyl-alpha-D-glucosaminouronate 4-epimerase: ACBT_2151.
4. UDP-N-acetyl-D-galactosamine => UDP-N-acetyl-D-galactosaminuronic acid. UDP-N-acetyl-D-galactosamine + 2 NAD+ + H2O <=> UDP-N-acetyl-D-galactosaminuronic acid + 2 NADH + 2 H+ (R06894, EC 1.1.1.-). Catalysed by UDP-N-acetyl-D-glucosamine/UDP-N-acetyl-D-galactosamine dehydrogenase: ACBT_0712, ACBT_2150.

Reaction sequence 6:
1. UDP-N,N'-diacetylbacillosamine => 2,4-Diacetamido-2,4,6-trideoxy-D-mannopyranose. UDP-N,N'-diacetylbacillosamine + H2O <=> UDP + 2,4-Diacetamido-2,4,6-trideoxy-D-mannopyranose (R10187, EC 3.2.1.184). Catalysed by GDP/UDP-N,N'-diacetylbacillosamine 2-epimerase (hydrolysing): ACBT_0327.
2. 2,4-Diacetamido-2,4,6-trideoxy-D-mannopyranose => N,N'-Diacetyllegionaminate. 2,4-Diacetamido-2,4,6-trideoxy-D-mannopyranose + Phosphoenolpyruvate + H2O <=> N,N'-Diacetyllegionaminate + Orthophosphate (R10304, EC 2.5.1.101). Catalysed by N,N'-diacetyllegionaminate synthase: ACBT_0334.
3. N,N'-Diacetyllegionaminate => CMP-N,N'-diacetyllegionaminate. CTP + N,N'-Diacetyllegionaminate <=> CMP-N,N'-diacetyllegionaminate + Diphosphate (R10182, EC 2.7.7.82). Catalysed by CMP-N,N'-diacetyllegionaminic acid synthase: ACBT_0323.

Reaction sequence 7:
1. UDP-glucose => UDP-glucuronate. UDP-glucose + H2O + 2 NAD+ <=> UDP-glucuronate + 2 NADH + 2 H+ (R00286, EC 1.1.1.22). Catalysed by UDPglucose 6-dehydrogenase: ACBT_0710.
2. UDP-glucuronate <=> UDP-D-galacturonate (R01385, EC 5.1.3.6). Catalysed by UDP-glucuronate 4-epimerase: ACBT_0711.

Reaction sequence 8:
1. UDP-glucose <=> UDP-alpha-D-galactose (R00291, EC 5.1.3.2). Catalysed by UDP-glucose 4-epimerase: ACBT_0331, ACBT_2156.
2. UDP-alpha-D-galactose <=> UDP-alpha-D-galactofuranose (R00505, EC 5.4.99.9). Catalysed by UDP-galactopyranose mutase: ACBT_2154.

Reaction sequence 9 (genes listed for only part of it):
1. alpha-D-Glucose => alpha-D-Glucose 6-phosphate. Reaction R01786 or R02189. No gene is listed for this step.
2. alpha-D-Glucose 6-phosphate => D-Glucose 1-phosphate. D-Glucose 1-phosphate <=> alpha-D-Glucose 6-phosphate (R00959, EC 5.4.2.2). Catalysed by phosphomannomutase / phosphoglucomutase: ACBT_1275.
3. D-Glucose 1-phosphate => UDP-glucose. UTP + D-Glucose 1-phosphate <=> Diphosphate + UDP-glucose (R00289, EC 2.7.7.9). Catalysed by UTP--glucose-1-phosphate uridylyltransferase: galU (ACBT_1276).

Reaction sequence 10 (genes listed for only part of it):
1. Sedoheptulose 7-phosphate <=> D-glycero-alpha-D-manno-Heptose 7-phosphate (R09769, EC 5.3.1.28). Catalysed by D-sedoheptulose 7-phosphate isomerase: gmhA.
2. D-glycero-alpha-D-manno-Heptose 7-phosphate => D-glycero-alpha-D-manno-Heptose 1,7-bisphosphate. Reaction R09770. No gene is listed for this step.
3. D-glycero-alpha-D-manno-Heptose 1,7-bisphosphate => D-glycero-alpha-D-manno-Heptose 1-phosphate. D-glycero-alpha-D-manno-Heptose 1,7-bisphosphate + H2O <=> D-glycero-alpha-D-manno-Heptose 1-phosphate + Orthophosphate (R09771, EC 3.1.3.83). Catalysed by D-glycero-D-manno-heptose 1,7-bisphosphate phosphatase: gmhB.
4. D-glycero-alpha-D-manno-Heptose 1-phosphate => GDP-D-glycero-alpha-D-manno-heptose. Reaction R09772. No gene is listed for this step.

Further reactions:
UDP-2-acetamido-2-deoxy-alpha-D-ribo-hex-3-uluronate => UDP-2-acetamido-3-amino-2,3-dideoxy-alpha-D-glucuronate. UDP-2-acetamido-2-deoxy-alpha-D-ribo-hex-3-uluronate + L-Glutamate <=> UDP-2-acetamido-3-amino-2,3-dideoxy-alpha-D-glucuronate + 2-Oxoglutarate (R10141, EC 2.6.1.98). Catalysed by UDP-2-acetamido-2-deoxy-ribo-hexuluronate aminotransferase: ACBT_0929.
D-Mannose 6-phosphate <=> D-Mannose 1-phosphate (R01818, EC 5.4.2.8). Catalysed by phosphomannomutase / phosphoglucomutase: ACBT_1275.
GDP-4-dehydro-6-deoxy-D-mannose => GDP-4-amino-4,6-dideoxy-alpha-D-mannose. GDP-4-amino-4,6-dideoxy-alpha-D-mannose + 2-Oxoglutarate <=> GDP-4-dehydro-6-deoxy-D-mannose + L-Glutamate (R10460, EC 2.6.1.102). Catalysed by perosamine synthetase: ACBT_0330, ACBT_0336.
alpha-D-Glucose 6-phosphate <=> D-Fructose 6-phosphate (R13199, EC 5.3.1.9). Catalysed by glucose-6-phosphate isomerase: pgi (ACBT_1277).
UDP-L-arabinose <=> UDP-L-arabinofuranose (R09009, EC 5.4.99.9). Catalysed by UDP-galactopyranose mutase: ACBT_2154.

The pathway described above: Biosynthesis of nucleotide sugars - Aliarcobacter cibarius
KEGG pathway acib01250
Class: Pathway map

Modules complete in this genome:
CMP-KDO biosynthesis, ribulose-5P => CMP-KDO (M00063)
ADP-LDmanHep biosynthesis, sedoheptulose-7P => ADP-LDmanHep (M00064)
dTDP-L-Rha biosynthesis, Glc-1P => dTDP-L-Rha (M00793)
UDP-GlcNAc biosynthesis, prokaryotes, Fru-6P => UDP-GlcNAc (M00909)
UDP-MurNAc biosynthesis, Fru-6P => UDP-MurNAc (M00995)
UDP-GalNAcA biosynthesis, UDP-GlcNAc => UDP-GalNAcA (M01036)
UDP-GlcA/GalA biosynthesis, UDP-Glc => UDP-GlcA => UDP-GalA (M00999)
CMP-Leg5Ac7Ac biosynthesis, UDP-BacNAc4NAc => CMP-Leg5Ac7Ac (M01011)
UDP-Galf biosynthesis, UDP-Glc => UDP-Galf (M01004)
